modelPP_COL (edkerk/pcSecYeastSpecies): Reactions with no subsystem (part 2 of 117)
Organism: Komagataella phaffii GS115
18080 reactions and 849 genes.

reaction | equation | compartment | EC | gene rule | PMID
nucleoside-triphosphatase (dGTP) | H2O + dGTP -> H+ + Phosphate + dGDP | cytoplasm | - | PAS_chr1-1_0063 | -
deoxyguanylate kinase (dGMP:ATP) | ADP + dGDP -> ATP + dGMP | cytoplasm | - | PAS_chr2-2_0219 | -
deoxyguanylate kinase (dGMP:ATP) | ATP + dGMP -> ADP + dGDP | cytoplasm | - | PAS_chr2-2_0219 | -
nucleoside-diphosphate kinase (ATP:dGDP) | ATP + dGDP -> ADP + dGTP | cytoplasm | - | PAS_chr2-2_0059 | -
Nucleoside triphosphate pyrophosphorylase (dgtp) | H2O + dGTP -> Diphosphate + H+ + dGMP | cytoplasm | - | PAS_chr3_1255 | -
nucleoside-diphosphate kinase (ATP:dGDP) | ADP + dGTP -> ATP + dGDP | cytoplasm | - | PAS_chr2-2_0059 | -
nucleoside-diphosphate kinase (ATP:dGDP) | ATP + dGDP -> ADP + dGTP | cytoplasm | - | PAS_chr2-1_0769 | -
nucleoside-diphosphate kinase (ATP:dGDP) | ADP + dGTP -> ATP + dGDP | cytoplasm | - | PAS_chr2-1_0769 | -
ribonucleoside-triphosphate reductase (CTP) | CTP + Reduced thioredoxin -> H2O + Oxidized thioredoxin + dCTP | cytoplasm | - | PAS_chr4_0284 | -
ribonucleoside-triphosphate reductase (UTP) | UTP + Reduced thioredoxin -> H2O + Oxidized thioredoxin + dUTP | cytoplasm | - | PAS_chr4_0284 | -
hydrogen peroxide reductase (thioredoxin) | H2O2 + Reduced thioredoxin -> 2 H2O + Oxidized thioredoxin | cytoplasm | - | PAS_chr2-2_0220 | -
hydrogen peroxide reductase (thioredoxin) | H2O2 + Reduced thioredoxin -> 2 H2O + Oxidized thioredoxin | cytoplasm | - | PAS_chr4_0284 | -
phosphoadenylyl-sulfate reductase (thioredoxin) | 3'-Phosphoadenylyl sulfate + Reduced thioredoxin -> 2 H+ + Adenosine 3',5'-bisphosphate + Sulfite + Oxidized thioredoxin | cytoplasm | - | PAS_chr4_0284 | -
3',5'-bisphosphate nucleotidase | H2O + Adenosine 3',5'-bisphosphate -> Phosphate + AMP | cytoplasm | - | PAS_chr2-1_0547 | -
Hydrogen-sulfide:ferredoxin oxidoreductase | 8 H+ + 6 Reduced ferredoxin + Sulfite -> 3 H2O + 6 Oxidized ferredoxin + Hydrogen sulfide | cytoplasm | - | - | -
frdo | 2 Oxidized ferredoxin + NADPH -> H+ + 2 Reduced ferredoxin + NADP | cytoplasm | - | PAS_chr3_0058 | -
frdo | H+ + 2 Reduced ferredoxin + NADP -> 2 Oxidized ferredoxin + NADPH | cytoplasm | - | PAS_chr3_0058 | -
L-glutamate:ferredoxin oxidoreductase (transaminating) | 2 H+ + 2-Oxoglutarate + L-Glutamine + 2 Reduced ferredoxin -> 2 L-Glutamate + 2 Oxidized ferredoxin | cytoplasm | - | PAS_chr3_1024 | -
histidinol-phosphate transaminase | L-Glutamate + 3-(Imidazol-4-yl)-2-oxopropyl phosphate -> 2-Oxoglutarate + L-Histidinol phosphate | cytoplasm | - | PAS_chr2-1_0684 | -
4-Trimethylammoniobutanoate,2-oxoglutarate:oxygen oxidoreductase (3-hydroxylating) | 2-Oxoglutarate + Oxygen + 4-Trimethylammoniobutanoate -> CO2 + Succinate + Carnitine | cytoplasm | - | PAS_chr1-1_0127 | -
carnitine O-acetyltransferase | Acetyl-CoA + Carnitine -> CoA + O-Acetylcarnitine | cytoplasm | - | PAS_chr1-4_0074 | -
carnitine O-acetyltransferase | CoA + O-Acetylcarnitine -> Acetyl-CoA + Carnitine | cytoplasm | - | PAS_chr1-4_0074 | -
acetyl-CoA carboxylase, reversible reaction | ATP + Acetyl-CoA + Bicarbonate -> H+ + Phosphate + ADP + Malonyl-CoA | cytoplasm | - | PAS_chr1-4_0249 | -
acetyl-CoA carboxylase, reversible reaction | H+ + Phosphate + ADP + Malonyl-CoA -> ATP + Acetyl-CoA + Bicarbonate | cytoplasm | - | PAS_chr1-4_0249 | -
N-acetylglucosamine-6-phosphate synthase | Acetyl-CoA + D-Glucosamine 6-phosphate -> H+ + CoA + N-Acetyl-D-glucosamine 6-phosphate | cytoplasm | - | PAS_chr4_0060 | -
N-acetylglucosamine-6-phosphate synthase | H+ + CoA + N-Acetyl-D-glucosamine 6-phosphate -> Acetyl-CoA + D-Glucosamine 6-phosphate | cytoplasm | - | PAS_chr4_0060 | -
Acetyl-CoA ACP transacylase | Acetyl-CoA + acyl carrier protein -> CoA + Acetyl-ACP | cytoplasm | - | PAS_chr1-1_0008 and PAS_chr1-4_0295 | -
Acetyl-CoA ACP transacylase | CoA + Acetyl-ACP -> Acetyl-CoA + acyl carrier protein | cytoplasm | - | PAS_chr1-1_0008 and PAS_chr1-4_0295 | -
fatty-acyl-ACP hydrolase | H+ + acyl carrier protein + Dodecanoate -> H2O + Dodecanoyl-ACP | cytoplasm | - | PAS_chr1-1_0008 and PAS_chr1-4_0295 | -
fatty-acyl-ACP hydrolase | H2O + Dodecanoyl-ACP -> H+ + acyl carrier protein + Dodecanoate | cytoplasm | - | PAS_chr1-1_0008 and PAS_chr1-4_0295 | -
fatty-acyl-ACP hydrolase | H+ + acyl carrier protein + tetradecanoate -> H2O + Myristoyl-ACP | cytoplasm | - | PAS_chr1-1_0008 and PAS_chr1-4_0295 | -
fatty-acyl-ACP hydrolase | H2O + Myristoyl-ACP -> H+ + acyl carrier protein + tetradecanoate | cytoplasm | - | PAS_chr1-1_0008 and PAS_chr1-4_0295 | -
fatty-acyl-ACP hydrolase | H+ + Hexadecanoate + acyl carrier protein -> H2O + Palmitoyl-ACP | cytoplasm | - | PAS_chr1-1_0008 and PAS_chr1-4_0295 | -
fatty-acyl-ACP hydrolase | H2O + Palmitoyl-ACP -> H+ + Hexadecanoate + acyl carrier protein | cytoplasm | - | PAS_chr1-1_0008 and PAS_chr1-4_0295 | -
fatty-acyl-ACP hydrolase | H+ + octadecanoate + acyl carrier protein -> H2O + Octadecanoyl-ACP | cytoplasm | - | PAS_chr1-1_0008 and PAS_chr1-4_0295 | -
fatty-acyl-ACP hydrolase | H2O + Octadecanoyl-ACP -> H+ + octadecanoate + acyl carrier protein | cytoplasm | - | PAS_chr1-1_0008 and PAS_chr1-4_0295 | -
Malonyl-CoA-ACP transacylase | Malonyl-CoA + acyl carrier protein -> CoA + Malonyl-[acyl-carrier protein] | cytoplasm | - | PAS_chr1-1_0008 and PAS_chr1-4_0295 | -
Malonyl-CoA-ACP transacylase | CoA + Malonyl-[acyl-carrier protein] -> Malonyl-CoA + acyl carrier protein | cytoplasm | - | PAS_chr1-1_0008 and PAS_chr1-4_0295 | -
dodecanoyl-CoA:malonyl-CoA C-acyltransferase | Malonyl-CoA + Dodecanoyl-CoA -> CO2 + CoA + 3-Oxotetradecanoyl-CoA | cytoplasm | - | PAS_chr3_0602 | -
3-tetradecanoyl-CoA reductase | H+ + NADPH + 3-Oxotetradecanoyl-CoA -> NADP + (S)-3-Hydroxytetradecanoyl-CoA | cytoplasm | - | PAS_chr4_0368 | -
3-Hydroxytetradecanoyl-CoA dehydrogenase | (S)-3-Hydroxytetradecanoyl-CoA -> H2O + trans-Tetradec-2-enoyl-CoA | cytoplasm | - | PAS_chr3_0222 | -
(2E)-tetradecanoyl-CoA reductase | H+ + NADPH + trans-Tetradec-2-enoyl-CoA -> NADP + Tetradecanoyl-CoA | cytoplasm | - | PAS_chr4_0780 | -
Average fatty acyl-CoA | 0.136 Palmitoyl-CoA + 0.036 Stearoyl-CoA + 0.303 Octadecenoyl-CoA + 0.004 Tetradecanoyl-CoA + 0.004 Hexacosanoyl-CoA + 0.214 (9Z,12Z,15Z)-Octadecatrienoyl-CoA + 0.033 Hexadecenoyl-CoA + 0.271 Octadecynoyl-CoA <-> Average acyl-CoA | cytoplasm | - | - | -
acyl-CoA:1-acyl-sn-glycero-3-phosphoglycerol O-acyltransferase | Average acyl-CoA + 1-Acyl-sn-glycero-3-phosphoglycerol <-> CoA + Phosphatidylglycerol, yeast-specific | cytoplasm | - | - | -
Phosphatidylglycerol cholinephosphohydrolase | H2O + Phosphatidylglycerol, yeast-specific -> H+ + Glycerol 3-phosphate + 1,2-Diacylglycerol, yeast-specific | cytoplasm | - | PAS_chr4_0700 | -
Diglycerides and triglycerides composition (mmol/mmol) | 0.345 1,2-Diacylglycerol, yeast-specific + 0.655 triglyceride, yeast-specific -> Average glyceride | cytoplasm | - | - | -
Lipid composition (mmol/g) | 0.2051 PHOSPHOLIPID + 0.4766 Sterols + 0.1167 Steryl Ester + 0.7272 Average glyceride + 0.0091 Sphingolipids -> Lipids | cytoplasm | - | - | -
Lipid composition (mmol/g)- Glycerol | 0.2312 Phosphatidylcholine, yeast-specific + 0.0156 Phosphatidate, yeast-specific + 1.0022 Average fatty acid + 0.0619 phosphatidylserine, yeast-specific + 0.0564 phosphatidyl-1D-myo-inositol, yeast-specific + 0.1679 phosphatidylethanolamine, yeast-specific + 0.0199 Cardiolipin, yeast-specific + 0.4771 Sterols + 0.0874 Average glyceride + 0.0349 Sphingolipids -> Lipids | cytoplasm | - | - | - Closed in the default model.
Lipid composition (mmol/g)- Methanol | 0.1909 Phosphatidylcholine, yeast-specific + 0.0043 Phosphatidate, yeast-specific + 1.6317 Average fatty acid + 0.0556 phosphatidylserine, yeast-specific + 0.0507 phosphatidyl-1D-myo-inositol, yeast-specific + 0.1329 phosphatidylethanolamine, yeast-specific + 0.0183 Cardiolipin, yeast-specific + 0.4026 Sterols + 4e-06 Average glyceride + 0.0349 Sphingolipids -> Lipids | cytoplasm | - | - | - Closed in the default model.
Diacylglycerol acyl-hydrolase | H2O + 1,2-Diacylglycerol, yeast-specific -> H+ + Average fatty acid + Monoacylglycerol | cytoplasm | - | PAS_chr2-1_0279 | -
Average fatty acid | 0.136 Hexadecanoate + 0.036 octadecanoate + 0.004 hexacosanoate + 0.004 tetradecanoate + 0.033 Hexadecenoate + 0.303 octadecenoate + 0.271 octadecadienoate + 0.214 (9Z,12Z,15Z)-Octadecatrienoic acid <-> Average fatty acid | cytoplasm | - | - | -
Monoacylglycerol hydrolase | H2O + Monoacylglycerol -> H+ + Glycerol + Average fatty acid | cytoplasm | - | PAS_chr2-1_0279 | -
Glycerol dehydrogenase (NADP-dependent) | NADP + Glycerol -> H+ + NADPH + Dihydroxyacetone | cytoplasm | - | PAS_chr1-1_0360 | -
Dihydroxyacetone kinase | ATP + Dihydroxyacetone -> H+ + ADP + Dihydroxyacetone phosphate | cytoplasm | - | PAS_chr3_0841 | -
D-Fructose 1-phosphate D-glyceraldehyde-3-phosphate-lyase | Dihydroxyacetone phosphate + D-Glyceraldehyde -> D-Fructose 1-phosphate | cytoplasm | - | PAS_chr1-1_0072 | -
D-Fructose 1-phosphate D-glyceraldehyde-3-phosphate-lyase | D-Fructose 1-phosphate -> Dihydroxyacetone phosphate + D-Glyceraldehyde | cytoplasm | - | PAS_chr1-1_0072 | -
Sedoheptulose 1,7-bisphosphate D-glyceraldehyde-3-phosphate-lyase | Dihydroxyacetone phosphate + D-Erythrose 4-phosphate -> Sedoheptulose 1,7-bisphosphate | cytoplasm | - | PAS_chr1-1_0072 | -
Sedoheptulose 1,7-bisphosphate D-glyceraldehyde-3-phosphate-lyase | Sedoheptulose 1,7-bisphosphate -> Dihydroxyacetone phosphate + D-Erythrose 4-phosphate | cytoplasm | - | PAS_chr1-1_0072 | -
alkaline phosphatase | H2O + Dihydroxyacetone phosphate -> Phosphate + Dihydroxyacetone | cytoplasm | - | PAS_chr2-2_0034 | -
fructose-bisphosphate aldolase | Dihydroxyacetone phosphate + Glyceraldehyde 3-phosphate -> D-Fructose 1,6-bisphosphate | cytoplasm | - | PAS_chr1-1_0072 | -
fructose-bisphosphate aldolase | D-Fructose 1,6-bisphosphate -> Dihydroxyacetone phosphate + Glyceraldehyde 3-phosphate | cytoplasm | - | PAS_chr1-1_0072 | -
fructose-bisphosphate aldolase | Dihydroxyacetone phosphate + Glyceraldehyde 3-phosphate -> D-Fructose 1,6-bisphosphate | cytoplasm | - | PAS_chr1-1_0319 | -
fructose-bisphosphate aldolase | D-Fructose 1,6-bisphosphate -> Dihydroxyacetone phosphate + Glyceraldehyde 3-phosphate | cytoplasm | - | PAS_chr1-1_0319 | -
glycerol-3-phosphate dehydrogenase (NAD) | H+ + NADH + Dihydroxyacetone phosphate -> NAD+ + Glycerol 3-phosphate | cytoplasm | - | PAS_chr2-2_0111 | -
1-acyl-sn-glycero-3-phosphoglycerol O-acyltransferase | Glycerol 3-phosphate + 1-Acyl-sn-glycerol 3-phosphate -> Phosphate + 1-Acyl-sn-glycero-3-phosphoglycerol | cytoplasm | - | - | - Closed in the default model.
glycerol-3-phosphatase | H2O + Glycerol 3-phosphate -> Phosphate + Glycerol | cytoplasm | - | PAS_chr2-1_0016 | -
glycerol kinase | ATP + Glycerol -> H+ + ADP + Glycerol 3-phosphate | cytoplasm | - | PAS_chr4_0783 | -
glycerol 3-phosphate acyltransferase (glycerol 3-phosphate), yeast-specific | Glycerol 3-phosphate + Average acyl-CoA -> CoA + 1-Acyl-sn-glycerol 3-phosphate | cytoplasm | - | PAS_chr1-3_0081 | -
triacylglycerol acylhydrolase | H2O + 1-Acyl-sn-glycerol 3-phosphate -> H+ + Glycerol 3-phosphate + Average fatty acid | cytoplasm | - | PAS_chr2-1_0279 | -
glycerol 3-phosphate acyltransferase (glycerol 3-phosphate), yeast-specific | Glycerol 3-phosphate + Average acyl-CoA -> CoA + 1-Acyl-sn-glycerol 3-phosphate | cytoplasm | - | PAS_chr3_0073 | -
triacylglycerol acylhydrolase | H2O + 1-Acyl-sn-glycerol 3-phosphate -> H+ + Glycerol 3-phosphate + Average fatty acid | cytoplasm | - | PAS_chr2-1_0794 | -
1-Acyl-glycerol-3-phosphate acyltransferase, yeast-specific | Average acyl-CoA + 1-Acyl-sn-glycerol 3-phosphate -> CoA + Phosphatidate, yeast-specific | cytoplasm | - | PAS_chr1-3_0156 | -
phosphatidate kinase, yeast-specific | ATP + Phosphatidate, yeast-specific -> ADP + diacylglycerol pyrophosphate, yeast-specific | cytoplasm | - | - | -
lipid phosphate phosphatase, yeast-specific | H2O + diacylglycerol pyrophosphate, yeast-specific -> H+ + Phosphate + Phosphatidate, yeast-specific | cytoplasm | - | PAS_chr1-1_0498 | -
Phospholipid composition (mmol/mmol) | 0.5066 Phosphatidylcholine, yeast-specific + 0.0246 Phosphatidate, yeast-specific + 0.0645 phosphatidylserine, yeast-specific + 0.0617 phosphatidyl-1D-myo-inositol, yeast-specific + 0.3287 phosphatidylethanolamine, yeast-specific + 0.0138 Cardiolipin, yeast-specific -> PHOSPHOLIPID | cytoplasm | - | - | -
triacylglycerol acylhydrolase | H2O + Phosphatidate, yeast-specific -> H+ + 1-Acyl-sn-glycerol 3-phosphate + Average fatty acid | cytoplasm | - | PAS_chr2-1_0279 | -
1-Acyl-glycerol-3-phosphate acyltransferase, yeast-specific | Average acyl-CoA + 1-Acyl-sn-glycerol 3-phosphate -> CoA + Phosphatidate, yeast-specific | cytoplasm | - | PAS_chr3_0271 | -
triacylglycerol acylhydrolase | H2O + Phosphatidate, yeast-specific -> H+ + 1-Acyl-sn-glycerol 3-phosphate + Average fatty acid | cytoplasm | - | PAS_chr2-1_0794 | -
diacylglycerol pyrophosphate phosphatase, yeast-specific | H2O + Phosphatidate, yeast-specific -> Phosphate + 1,2-Diacylglycerol, yeast-specific | cytoplasm | - | PAS_chr1-1_0498 | -
Diacylglycerol acyl-hydrolase | H2O + 1,2-Diacylglycerol, yeast-specific -> H+ + Average fatty acid + Monoacylglycerol | cytoplasm | - | PAS_chr2-1_0794 | -
Monoacylglycerol hydrolase | H2O + Monoacylglycerol -> H+ + Glycerol + Average fatty acid | cytoplasm | - | PAS_chr2-1_0794 | -
phosphatidylcholine-diacylglycerol acyltransferase | Phosphatidylcholine, yeast-specific + 1,2-Diacylglycerol, yeast-specific -> 1-Acyl-sn-glycerol-3-phosphocholine, yeast-specific + triglyceride, yeast-specific | cytoplasm | - | PAS_chr2-1_0878 | -
lysophospholipase | H2O + 1-Acyl-sn-glycerol-3-phosphocholine, yeast-specific -> H+ + sn-glycero-3-Phosphocholine + Average fatty acid | cytoplasm | - | PAS_chr1-1_0009 | -
Glycerophosphodiester phosphodiesterase (Glycerophosphocholine) | H2O + sn-glycero-3-Phosphocholine -> H+ + Glycerol 3-phosphate + Choline | cytoplasm | - | PAS_chr2-2_0314 | -
Choline kinase | ATP + Choline -> H+ + ADP + Choline phosphate | cytoplasm | - | PAS_chr1-4_0390 | -
choline phosphate cytididyltransferase | H+ + CTP + Choline phosphate -> Diphosphate + CDP-choline | cytoplasm | - | PAS_chr2-2_0401 | -
diacylglycerol cholinephosphotransferase, yeast-specific | 1,2-Diacylglycerol, yeast-specific + CDP-choline -> H+ + CMP + Phosphatidylcholine, yeast-specific | cytoplasm | - | PAS_chr2-2_0357 | -
phospholipase A2 | H2O + Phosphatidylcholine, yeast-specific -> H+ + Average fatty acid + 1-Acyl-sn-glycerol-3-phosphocholine, yeast-specific | cytoplasm | - | PAS_chr4_0153 | -
lysophospholipase | H2O + 1-Acyl-sn-glycerol-3-phosphocholine, yeast-specific -> H+ + sn-glycero-3-Phosphocholine + Average fatty acid | cytoplasm | - | PAS_chr4_0153 | -
Glycerophosphodiester phosphodiesterase (Glycerophosphocholine) | H2O + sn-glycero-3-Phosphocholine -> H+ + Glycerol 3-phosphate + Choline | cytoplasm | - | PAS_chr3_0305 | -
Lyso-phosphatidylcholine acyltransferase acyltransferase, yeast-specific | Average acyl-CoA + 1-Acyl-sn-glycerol-3-phosphocholine, yeast-specific -> CoA + Phosphatidylcholine, yeast-specific | cytoplasm | - | PAS_chr3_0271 | -
phospholipase A2 | H2O + Phosphatidylcholine, yeast-specific -> H+ + Average fatty acid + 1-Acyl-sn-glycerol-3-phosphocholine, yeast-specific | cytoplasm | - | PAS_chr2-1_0466 | -
pyruvate carboxylase | H2O + Phosphatidylcholine, yeast-specific -> H+ + Choline phosphate + 1,2-Diacylglycerol, yeast-specific | cytoplasm | - | PAS_chr4_0700 | -
S-adenosyl-L-methionine:1,2-diacyl-sn-glycerol 3-amino-3-carboxypropyltransferase | S-Adenosyl-L-methionine + 1,2-Diacylglycerol, yeast-specific -> H+ + 5-Methylthioadenosine + Diacylglycerylhomoserine | cytoplasm | - | PAS_chr2-2_0286 | -
5'-methylthioadenosine phosphorylase | Phosphate + 5-Methylthioadenosine -> Adenine + 5-Methylthio-5-deoxy-D-ribose 1-phosphate | cytoplasm | - | AT250_GQ_6803809 | -
5-methylthioribose-1-phosphate isomerase | 5-Methylthio-5-deoxy-D-ribose 1-phosphate -> 5-Methylthio-5-deoxy-D-ribulose 1-phosphate | cytoplasm | - | PAS_chr1-4_0545 | -
5-Methylthio-5-deoxy-D-ribulose 1-phosphate dehydratase | 5-Methylthio-5-deoxy-D-ribulose 1-phosphate -> H2O + 2,3-diketo-5-methylthio-1-phosphopentane | cytoplasm | - | PAS_chr4_0280 | -
5-(methylthio)-2,3-dioxopentyl-phosphate phosphohydrolase (isomerizing) | H2O + 2,3-diketo-5-methylthio-1-phosphopentane -> H+ + Phosphate + 1,2-Dihydroxy-5-(methylthio)pent-1-en-3-one | cytoplasm | - | PAS_chr2-2_0446 | -
1,2-dihydroxy-5-(methylthio)pent-1-en-3-one:oxygen oxidoreductase | Oxygen + 1,2-Dihydroxy-5-(methylthio)pent-1-en-3-one -> H+ + Formate + 2-keto-4-methylthiobutyrate | cytoplasm | - | PAS_chr2-1_0422 | -
2-keto-4-methylthiobutyrate transamination | L-Glutamate + 2-keto-4-methylthiobutyrate -> 2-Oxoglutarate + L-Methionine | cytoplasm | - | PAS_chr1-4_0608 | -
4-Trimethylammoniobutanoate,2-oxoglutarate:oxygen oxidoreductase (3-hydroxylating) | 2-Oxoglutarate + Oxygen + 4-Trimethylammoniobutanoate -> CO2 + Succinate + Carnitine | cytoplasm | - | PAS_chr1-4_0675 | -
carnitine O-acetyltransferase | Acetyl-CoA + Carnitine -> CoA + O-Acetylcarnitine | cytoplasm | - | PAS_chr3_0761 | -
carnitine O-acetyltransferase | CoA + O-Acetylcarnitine -> Acetyl-CoA + Carnitine | cytoplasm | - | PAS_chr3_0761 | -
homoserine O-trans-acetylase | Acetyl-CoA + L-Homoserine -> CoA + O-Acetyl-L-homoserine | cytoplasm | - | PAS_chr4_0865 | -
O-acetylhomoserine (thiol)-lyase | O-Acetyl-L-homoserine + Methanethiol -> H+ + L-Methionine + Acetate | cytoplasm | - | PAS_chr4_0330 | -
methionine adenosyltransferase | H2O + ATP + L-Methionine -> Diphosphate + Phosphate + S-Adenosyl-L-methionine | cytoplasm | - | PAS_chr3_0876 | -
Ceramide C9 methylase (C16OH:2) | S-Adenosyl-L-methionine + Ceramide-2' (Sphinganine:n-C16:2OH) -> H+ + S-Adenosyl-L-homocysteine + Ceramide-2' (Sphinganine:n-C16OH:2:9-CH3) | cytoplasm | - | PAS_chr4_0465 | -
S-Adenosyl-L-methionine:tRNA guanine N2-methyltransferase | S-Adenosyl-L-homocysteine + tRNA containing N2-methylguanine -> S-Adenosyl-L-methionine + tRNA guanine | cytoplasm | - | PAS_chr2-1_0090 | -
Ceramide C9 methylase (C18OH:2) | S-Adenosyl-L-methionine + Ceramide-2' (Sphinganine:n-C18:2OH) -> H+ + S-Adenosyl-L-homocysteine + Ceramide-2' (Sphinganine:n-C18OH:2:9-CH3) | cytoplasm | - | PAS_chr4_0465 | -
adenosylhomocysteinase | H2O + S-Adenosyl-L-homocysteine -> Adenosine + L-Homocysteine | cytoplasm | - | PAS_chr3_0890 | -
adenosine kinase | ATP + Adenosine -> H+ + ADP + AMP | cytoplasm | - | PAS_chr2-2_0162 | -
purine-nucleoside phosphorylase (Adenosine) | Phosphate + Adenosine -> Adenine + alpha-D-Ribose 1-phosphate | cytoplasm | - | PAS_chr1-1_0132 | -
adenine phosphoribosyltransferase | Adenine + 5-Phospho-alpha-D-ribose 1-diphosphate -> Diphosphate + AMP | cytoplasm | - | PAS_chr3_1138 | -
purine-nucleoside phosphorylase (Adenosine) | Adenine + alpha-D-Ribose 1-phosphate -> Phosphate + Adenosine | cytoplasm | - | PAS_chr1-1_0132 | -
purine-nucleoside phosphorylase (Deoxyadenosine) | Adenine + 2-Deoxy-D-ribose 1-phosphate -> Phosphate + Deoxyadenosine | cytoplasm | - | PAS_chr1-1_0132 | -
purine-nucleoside phosphorylase (Deoxyadenosine) | Phosphate + Deoxyadenosine -> Adenine + 2-Deoxy-D-ribose 1-phosphate | cytoplasm | - | PAS_chr1-1_0132 | -
thymidine phosphorylase | 2-Deoxy-D-ribose 1-phosphate + Thymine -> Phosphate + Thymidine | cytoplasm | - | PAS_chr1-1_0132 | -
thymidine phosphorylase | Phosphate + Thymidine -> 2-Deoxy-D-ribose 1-phosphate + Thymine | cytoplasm | - | PAS_chr1-1_0132 | -
deoxyuridine phosphorylase | Uracil + 2-Deoxy-D-ribose 1-phosphate -> Phosphate + Deoxyuridine | cytoplasm | - | PAS_chr1-1_0132 | -
deoxyuridine phosphorylase | Phosphate + Deoxyuridine -> Uracil + 2-Deoxy-D-ribose 1-phosphate | cytoplasm | - | PAS_chr1-1_0132 | -
purine-nucleoside phosphorylase (Deoxyguanosine) | Guanine + 2-Deoxy-D-ribose 1-phosphate -> Phosphate + Deoxyguanosine | cytoplasm | - | PAS_chr1-1_0132 | -
purine-nucleoside phosphorylase (Deoxyguanosine) | Phosphate + Deoxyguanosine -> Guanine + 2-Deoxy-D-ribose 1-phosphate | cytoplasm | - | PAS_chr1-1_0132 | -
purine-nucleoside phosphorylase (Deoxyinosine) | Hypoxanthine + 2-Deoxy-D-ribose 1-phosphate -> Phosphate + Deoxyinosine | cytoplasm | - | PAS_chr1-1_0132 | -
purine-nucleoside phosphorylase (Deoxyinosine) | Phosphate + Deoxyinosine -> Hypoxanthine + 2-Deoxy-D-ribose 1-phosphate | cytoplasm | - | PAS_chr1-1_0132 | -
hypoxanthine dehydrogenase | H2O + NAD+ + Hypoxanthine -> H+ + NADH + Xanthine | cytoplasm | - | PAS_chr2-2_0112 | -
purine-nucleoside phosphorylase (Xanthosine) | alpha-D-Ribose 1-phosphate + Xanthine -> Phosphate + Xanthosine | cytoplasm | - | PAS_chr1-1_0132 | -
purine-nucleoside phosphorylase (Xanthosine) | Phosphate + Xanthosine -> alpha-D-Ribose 1-phosphate + Xanthine | cytoplasm | - | PAS_chr1-1_0132 | -
nucleotide phosphatase | H+ + alpha-D-Ribose 1-phosphate + Nicotinate -> Phosphate + Nicotinate D-ribonucleoside | cytoplasm | - | PAS_chr1-1_0132 | -
NICRNS | ATP + Nicotinate D-ribonucleoside -> H+ + ADP + Nicotinate D-ribonucleotide | cytoplasm | - | PAS_chr4_0912 | -
nicotinate-nucleotide adenylyltransferase | H+ + ATP + Nicotinate D-ribonucleotide -> Diphosphate + Deamino-NAD+ | cytoplasm | - | PAS_chr1-4_0181 | -
NAD synthase (nh3) | Ammonium + ATP + Deamino-NAD+ -> Diphosphate + H+ + NAD+ + AMP | cytoplasm | - | PAS_chr4_0233 | -
nucleotide phosphatase | Phosphate + Nicotinate D-ribonucleoside -> H+ + alpha-D-Ribose 1-phosphate + Nicotinate | cytoplasm | - | PAS_chr1-1_0132 | -
NAPRTase | H+ + 5-Phospho-alpha-D-ribose 1-diphosphate + Nicotinate -> Diphosphate + Nicotinate D-ribonucleotide | cytoplasm | - | PAS_chr2-1_0221 | -
nicotinamidase, reversible | Ammonium + Nicotinate -> H2O + Nicotinamide | cytoplasm | - | PAS_chr3_0361 | -
Nicotinamide N-methyltransferase | Nicotinamide + S-Adenosyl-L-methionine -> S-Adenosyl-L-homocysteine + 1-Methylnicotinamide | cytoplasm | - | PAS_chr3_1002 | -
nicotinamidase, reversible | H2O + Nicotinamide -> Ammonium + Nicotinate | cytoplasm | - | PAS_chr3_0361 | -
phosphopentomutase | alpha-D-Ribose 1-phosphate -> alpha-D-Ribose 5-phosphate | cytoplasm | - | PAS_chr1-4_0264 | -
yUMP synthetase | alpha-D-Ribose 5-phosphate + Uracil -> H2O + Pseudouridine 5'-phosphate | cytoplasm | - | PAS_chr1-4_0212 | -
yUMP synthetase | H2O + Pseudouridine 5'-phosphate -> alpha-D-Ribose 5-phosphate + Uracil | cytoplasm | - | PAS_chr1-4_0212 | -
yUMP synthetase | alpha-D-Ribose 5-phosphate + Uracil -> H2O + Pseudouridine 5'-phosphate | cytoplasm | - | PAS_chr1-3_0271 | -
yUMP synthetase | H2O + Pseudouridine 5'-phosphate -> alpha-D-Ribose 5-phosphate + Uracil | cytoplasm | - | PAS_chr1-3_0271 | -
yUMP synthetase | alpha-D-Ribose 5-phosphate + Uracil -> H2O + Pseudouridine 5'-phosphate | cytoplasm | - | PAS_chr2-1_0067 | -
yUMP synthetase | H2O + Pseudouridine 5'-phosphate -> alpha-D-Ribose 5-phosphate + Uracil | cytoplasm | - | PAS_chr2-1_0067 | -
thiazole phosphate synthesis (ribose 5-phosphate), yeast-specifc | H+ + alpha-D-Ribose 5-phosphate + Glycine + L-Cysteine + O-Acetyl-L-homoserine -> 3 H2O + CO2 + Ammonium + Pyruvate + Acetate + 4-Aminobutanoate + 4-Methyl-5-(2-phosphoethyl)-thiazole | cytoplasm | - | PAS_chr3_0648 | -
pyruvate decarboxylase (acetoin-forming) | H+ + Pyruvate + Acetaldehyde -> CO2 + (R)-Acetoin | cytoplasm | - | PAS_chr3_0188 | -
(R,R)-butanediol dehydrogenase | H+ + NADH + (R)-Acetoin -> NAD+ + BDOH | cytoplasm | - | PAS_chr1-1_0490 | -
(R,R)-butanediol dehydrogenase | NAD+ + BDOH -> H+ + NADH + (R)-Acetoin | cytoplasm | - | PAS_chr1-1_0490 | -
Valine-pyruvate aminotransferase | Pyruvate + L-Valine -> L-Alanine + 3-Methyl-2-oxobutanoate | cytoplasm | - | PAS_chr1-4_0579 | -
3-Methyl-2-oxobutanoate decarboxylase | H+ + 3-Methyl-2-oxobutanoate -> CO2 + 2-methylpropanal | cytoplasm | - | PAS_chr3_0188 | -
aldehyde dehydrogenase (isobutyl alcohol, NAD) | H+ + NADH + 2-methylpropanal -> NAD+ + Isobutyl alcohol | cytoplasm | - | PAS_chr2-1_0472 | -
aldehyde dehydrogenase (isobutyl alcohol, NAD) | H+ + NADH + 2-methylpropanal -> NAD+ + Isobutyl alcohol | cytoplasm | - | PAS_chr3_1028 | -
aldehyde dehydrogenase (isobutyl alcohol, NADP) | H+ + NADPH + 2-methylpropanal -> NADP + Isobutyl alcohol | cytoplasm | - | PAS_chr4_0576 | -
Valine-pyruvate aminotransferase | L-Alanine + 3-Methyl-2-oxobutanoate -> Pyruvate + L-Valine | cytoplasm | - | PAS_chr1-4_0579 | -
pyruvate carboxylase | ATP + Pyruvate + Bicarbonate -> H+ + Phosphate + ADP + Oxaloacetate | cytoplasm | - | PAS_chr2-2_0024 | -
phosphoenolpyruvate carboxykinase | ATP + Oxaloacetate -> CO2 + ADP + Phosphoenolpyruvate | cytoplasm | - | PAS_FragB_0061 | -
3-deoxy-D-arabino-heptulosonate 7-phosphate synthetase | H2O + Phosphoenolpyruvate + D-Erythrose 4-phosphate -> Phosphate + 2-Dehydro-3-deoxy-D-arabino-heptonate 7-phosphate | cytoplasm | - | PAS_chr1-4_0218 | -
3-dehydroquinate synthase | 2-Dehydro-3-deoxy-D-arabino-heptonate 7-phosphate -> Phosphate + 3-Dehydroquinate | cytoplasm | - | PAS_chr3_0506 | -
3-dehydroquinate dehydratase, irreversible | 3-Dehydroquinate -> H2O + 3-Dehydroshikimate | cytoplasm | - | PAS_chr3_0506 | -
shikimate dehydrogenase | H+ + NADPH + 3-Dehydroshikimate -> NADP + Shikimate | cytoplasm | - | PAS_chr3_0506 | -
shikimate kinase | ATP + Shikimate -> H+ + ADP + Shikimate 5-phosphate | cytoplasm | - | PAS_chr3_0506 | -
3-phosphoshikimate 1-carboxyvinyltransferase, irreversible | Phosphoenolpyruvate + Shikimate 5-phosphate -> Phosphate + 5-O-(1-Carboxyvinyl)-3-phosphoshikimate | cytoplasm | - | PAS_chr3_0506 | -
chorismate synthase | 5-O-(1-Carboxyvinyl)-3-phosphoshikimate -> Phosphate + chorismate | cytoplasm | - | PAS_chr2-1_0637 | -
4-amino-4-deoxychorismate synthase | L-Glutamine + chorismate -> L-Glutamate + 4-amino-4-deoxychorismate | cytoplasm | - | PAS_chr2-2_0075 | -
4-aminobenzoate synthase | 4-amino-4-deoxychorismate -> H+ + Pyruvate + 4-Aminobenzoate | cytoplasm | - | PAS_chr4_0940 | -
dihydropteroate synthase | 2-Amino-4-hydroxy-6-hydroxymethyl-7,8-dihydropteridine + 4-Aminobenzoate -> H2O + Dihydropteroate | cytoplasm | - | PAS_chr2-2_0302 | -
dihydropteroate synthase | 4-Aminobenzoate + 2-Amino-4-hydroxy-6-hydroxymethyl-7,8-dihydropteridine diphosphate -> Diphosphate + Dihydropteroate | cytoplasm | - | PAS_chr2-2_0302 | -
pyruvate decarboxylase | H+ + Pyruvate -> CO2 + Acetaldehyde | cytoplasm | - | PAS_chr3_0188 | -
aldehyde dehydrogenase (acetaldehyde, NADP) | H2O + NADP + Acetaldehyde -> 2 H+ + NADPH + Acetate | cytoplasm | - | PAS_chr2-1_0506 | -
aldehyde dehydrogenase (acetaldehyde, NADP) | H2O + NADP + Acetaldehyde -> 2 H+ + NADPH + Acetate | cytoplasm | - | PAS_chr3_0987 | -
aldehyde dehydrogenase (acetaldehyde, NADP) | H2O + NADP + Acetaldehyde -> 2 H+ + NADPH + Acetate | cytoplasm | - | PAS_chr4_0043 | -
aldehyde dehydrogenase (acetaldehyde, NADP) | H2O + NADP + Acetaldehyde -> 2 H+ + NADPH + Acetate | cytoplasm | - | PAS_chr4_0470 | -
Acetaldehyde condensation | 2 Acetaldehyde -> (R)-Acetoin | cytoplasm | - | PAS_chr3_0188 | -
aldehyde dehydrogenase (acetaldehyde, NAD) | H2O + NAD+ + Acetaldehyde -> 2 H+ + NADH + Acetate | cytoplasm | - | PAS_chr2-1_0453 | -
alcohol dehydrogenase (ethanol) | H+ + NADH + Acetaldehyde -> NAD+ + Ethanol | cytoplasm | - | PAS_chr3_0006 | -
alcohol dehydrogenase (ethanol) | NAD+ + Ethanol -> H+ + NADH + Acetaldehyde | cytoplasm | - | PAS_chr3_0006 | -
alcohol dehydrogenase (ethanol) | H+ + NADH + Acetaldehyde -> NAD+ + Ethanol | cytoplasm | - | PAS_chr1-1_0357 | -
alcohol dehydrogenase (ethanol) | NAD+ + Ethanol -> H+ + NADH + Acetaldehyde | cytoplasm | - | PAS_chr1-1_0357 | -
alcohol dehydrogenase (ethanol) | H+ + NADH + Acetaldehyde -> NAD+ + Ethanol | cytoplasm | - | PAS_chr4_0576 | -
alcohol dehydrogenase (ethanol) | NAD+ + Ethanol -> H+ + NADH + Acetaldehyde | cytoplasm | - | PAS_chr4_0576 | -
pyruvate decarboxylase | H+ + Pyruvate -> CO2 + Acetaldehyde | cytoplasm | - | PAS_chr1-1_0394 | -
isoleucine transaminase | L-Glutamate + (S)-3-Methyl-2-oxopentanoate -> 2-Oxoglutarate + L-Isoleucine | cytoplasm | - | PAS_chr4_0248 | -
glutamate synthase (NADPH) | H+ + 2-Oxoglutarate + L-Glutamine + NADPH -> 2 L-Glutamate + NADP | cytoplasm | - | PAS_chr3_1024 | -
leucine transaminase | L-Glutamate + 4-Methyl-2-oxopentanoate -> 2-Oxoglutarate + L-Leucine | cytoplasm | - | PAS_chr4_0248 | -
L-Kynurenine:2-oxoglutarate aminotransferase | 2-Oxoglutarate + L-Kynurenine -> L-Glutamate + 4-(2-Aminophenyl)-2,4-dioxobutanoate | cytoplasm | - | PAS_chr3_1132 | -
phenylalanine transaminase | L-Glutamate + Phenylpyruvate -> 2-Oxoglutarate + L-Phenylalanine | cytoplasm | - | PAS_chr1-4_0608 | -
flavanone,2-oxoglutarate:oxygen oxidoreductase (3-hydroxylating) | 2-Oxoglutarate + Oxygen + 4',5,7-trihydroxyflavan-4-one -> CO2 + Succinate + Dihydrokaempferol | cytoplasm | - | PAS_chr3_0366 | -
cis-3,4-leucopelargonidin:NADP+ 4-oxidoreductase | H+ + NADPH + Dihydrokaempferol -> NADP + cis-3,4-Leucopelargonidin | cytoplasm | - | PAS_chr3_0014 | -
cis-3,4-leucopelargonidin:NADP+ 4-oxidoreductase | H+ + NADPH + Dihydrokaempferol -> NADP + cis-3,4-Leucopelargonidin | cytoplasm | - | PAS_chr3_0446 | -
cis-3,4-leucopelargonidin:NADP+ 4-oxidoreductase | H+ + NADPH + Dihydrokaempferol -> NADP + cis-3,4-Leucopelargonidin | cytoplasm | - | PAS_chr3_0447 | -
cis-3,4-leucopelargonidin:NADP+ 4-oxidoreductase | H+ + NADPH + Dihydrokaempferol -> NADP + cis-3,4-Leucopelargonidin | cytoplasm | - | PAS_chr3_0448 | -
cis-3,4-leucopelargonidin:NADP+ 4-oxidoreductase | H+ + NADPH + Dihydrokaempferol -> NADP + cis-3,4-Leucopelargonidin | cytoplasm | - | PAS_chr3_0449 | -
cis-3,4-leucopelargonidin:NADP+ 4-oxidoreductase | H+ + NADPH + Dihydrokaempferol -> NADP + cis-3,4-Leucopelargonidin | cytoplasm | - | PAS_chr4_0336 | -
2-aminoadipate transaminase | 2-Oxoglutarate + L-2-Aminoadipate -> L-Glutamate + 2-Oxoadipate | cytoplasm | - | PAS_chr1-4_0608 | -
2-oxoadipate dehydrogenase complex | NAD+ + CoA + 2-Oxoadipate -> CO2 + NADH + Glutaryl-CoA | cytoplasm | - | PAS_chr2-1_0089 | -
2-oxoadipate dehydrogenase complex | NAD+ + CoA + 2-Oxoadipate -> CO2 + NADH + Glutaryl-CoA | cytoplasm | - | PAS_chr1-3_0094 | -
phenylalanine transaminase | L-Glutamate + Phenylpyruvate -> 2-Oxoglutarate + L-Phenylalanine | cytoplasm | - | PAS_chr4_0147 | -
L-alanine transaminase | 2-Oxoglutarate + L-Alanine -> L-Glutamate + Pyruvate | cytoplasm | - | PAS_chr3_0482 | -
phosphoserine transaminase | L-Glutamate + 3-Phosphohydroxypyruvate -> 2-Oxoglutarate + O-Phospho-L-serine | cytoplasm | - | PAS_chr3_0566 | -
aspartate transaminase | 2-Oxoglutarate + L-Aspartate -> L-Glutamate + Oxaloacetate | cytoplasm | - | PAS_chr4_0974 | -
Tetrahydrofolate:L-glutamate gamma-ligase (ADP-forming) | L-Glutamate + ATP + Tetrahydrofolate -> H+ + Phosphate + ADP + Tetrahydrofolyl-[Glu](2) | cytoplasm | - | PAS_chr1-4_0009 | -
Tetrahydrofolate:L-glutamate gamma-ligase (ADP-forming) | H+ + Phosphate + ADP + Tetrahydrofolyl-[Glu](2) -> L-Glutamate + ATP + Tetrahydrofolate | cytoplasm | - | PAS_chr1-4_0009 | -
Tetrahydrofolate:L-glutamate gamma-ligase (ADP-forming) | L-Glutamate + ATP + Tetrahydrofolate -> H+ + Phosphate + ADP + Tetrahydrofolyl-[Glu](2) | cytoplasm | - | PAS_chr4_0196 | -
Tetrahydrofolate:L-glutamate gamma-ligase (ADP-forming) | H+ + Phosphate + ADP + Tetrahydrofolyl-[Glu](2) -> L-Glutamate + ATP + Tetrahydrofolate | cytoplasm | - | PAS_chr4_0196 | -
tyrosine transaminase, irreversible | L-Glutamate + 3-(4-Hydroxyphenyl)pyruvate -> 2-Oxoglutarate + L-Tyrosine | cytoplasm | - | PAS_chr4_0147 | -
L-erythro-4-Hydroxyglutamate:2-oxoglutarate aminotransferase | 2-Oxoglutarate + L-erythro-4-Hydroxyglutamate -> L-Glutamate + 4-Hydroxy-2-oxoglutarate | cytoplasm | - | PAS_chr4_0645 | -
tyrosine transaminase, irreversible | L-Glutamate + 3-(4-Hydroxyphenyl)pyruvate -> 2-Oxoglutarate + L-Tyrosine | cytoplasm | - | PAS_chr4_0974 | -
L-erythro-4-Hydroxyglutamate:2-oxoglutarate aminotransferase | 2-Oxoglutarate + L-erythro-4-Hydroxyglutamate -> L-Glutamate + 4-Hydroxy-2-oxoglutarate | cytoplasm | - | PAS_chr4_0974 | -
2-keto-4-methylthiobutyrate transamination | L-Glutamate + 2-keto-4-methylthiobutyrate -> 2-Oxoglutarate + L-Methionine | cytoplasm | - | PAS_chr4_0147 | -
glutamate dehydrogenase (NADP) | H+ + Ammonium + 2-Oxoglutarate + NADPH -> H2O + L-Glutamate + NADP | cytoplasm | - | PAS_chr1-1_0107 | -
valine transaminase | L-Glutamate + 3-Methyl-2-oxobutanoate -> 2-Oxoglutarate + L-Valine | cytoplasm | - | PAS_chr4_0248 | -
glutamate synthase (NADH2) | H+ + 2-Oxoglutarate + L-Glutamine + NADH -> 2 L-Glutamate + NAD+ | cytoplasm | - | PAS_chr3_1024 | -
translate_dummyER | 80.3 L-Glutamine + 80.3 L-Glutamate + 6.8 L-Methionine + 56 L-Serine + 93.2 L-Alanine + 38.9 L-Aspartate + 61.8 Glycine + 38.9 L-Asparagine + 60.9 L-Arginine + 11.4 Ornithine + 12.4 L-Tryptophan + 27.5 L-Phenylalanine + 56.3 L-Lysine + 18.9 L-Tyrosine + 51.5 L-Threonine + 1.3 L-Cysteine + 61.6 L-Leucine + 16.2 L-Histidine + 50.7 L-Valine + 33.1 L-Proline + 38.7 L-Isoleucine -> dummyER_peptide | cytoplasm | - | - | -
dummyER_Post_translation_PSTA_sec_RAC_complex | dummyER_peptide -> dummyER_translocate_1 | cytoplasm | - | - | -
dummyER_Post_translation_PSTA_sec_Ssa1_Ydj1_Snl1_complex | H2O + ATP + dummyER_translocate_1 -> H+ + Phosphate + ADP + dummyER_translocate_2 | cytoplasm | - | - | -
dummyER_Post_translation_PSTA_sec_SEC61SEC63C_complex | dummyER_translocate_2 -> dummyER_translocate_3 | cytoplasm | - | - | -
translate_dummy | 80.3 L-Glutamine + 80.3 L-Glutamate + 6.8 L-Methionine + 56 L-Serine + 93.2 L-Alanine + 38.9 L-Aspartate + 61.8 Glycine + 38.9 L-Asparagine + 60.9 L-Arginine + 11.4 Ornithine + 12.4 L-Tryptophan + 27.5 L-Phenylalanine + 56.3 L-Lysine + 18.9 L-Tyrosine + 51.5 L-Threonine + 1.3 L-Cysteine + 61.6 L-Leucine + 16.2 L-Histidine + 50.7 L-Valine + 33.1 L-Proline + 38.7 L-Isoleucine -> dummy | cytoplasm | - | - | -
isoleucine transaminase | 2-Oxoglutarate + L-Isoleucine -> L-Glutamate + (S)-3-Methyl-2-oxopentanoate | cytoplasm | - | PAS_chr4_0248 | -
3-Methyl-2-oxopentanoate decarboxylase | H+ + (S)-3-Methyl-2-oxopentanoate -> CO2 + 2-Methylbutanal | cytoplasm | - | PAS_chr1-1_0360 | -
aldehyde dehydrogenase (2-methylbutanol, NAD) | H+ + NADH + 2-Methylbutanal -> NAD+ + 2-methyl-1-butanol | cytoplasm | - | PAS_chr2-1_0472 | -
aldehyde dehydrogenase (2-methylbutanol, NAD) | H+ + NADH + 2-Methylbutanal -> NAD+ + 2-methyl-1-butanol | cytoplasm | - | PAS_chr3_1028 | -
aldehyde dehydrogenase (2-methylbutanol, NADP) | H+ + NADPH + 2-Methylbutanal -> NADP + 2-methyl-1-butanol | cytoplasm | - | PAS_chr1-1_0360 | -
aldehyde dehydrogenase (2-methylbutanol, NADP) | H+ + NADPH + 2-Methylbutanal -> NADP + 2-methyl-1-butanol | cytoplasm | - | PAS_chr4_0576 | -
leucine transaminase | 2-Oxoglutarate + L-Leucine -> L-Glutamate + 4-Methyl-2-oxopentanoate | cytoplasm | - | PAS_chr4_0248 | -
4-Methyl-2-oxopentanoate decarboxylase | H+ + 4-Methyl-2-oxopentanoate -> CO2 + 3-Methylbutanal | cytoplasm | - | PAS_chr3_0188 | -
aldehyde dehydrogenase (isoamyl alcohol, NAD) | H+ + NADH + 3-Methylbutanal -> NAD+ + Isoamyl alcohol | cytoplasm | - | PAS_chr2-1_0472 | -
aldehyde dehydrogenase (isoamyl alcohol, NAD) | H+ + NADH + 3-Methylbutanal -> NAD+ + Isoamyl alcohol | cytoplasm | - | PAS_chr3_1028 | -
aldehyde dehydrogenase (isoamyl alcohol, NADP) | H+ + NADPH + 3-Methylbutanal -> NADP + Isoamyl alcohol | cytoplasm | - | PAS_chr4_0576 | -
4-Methyl-2-oxopentanoate decarboxylase | H+ + 4-Methyl-2-oxopentanoate -> CO2 + 3-Methylbutanal | cytoplasm | - | PAS_chr3_0095 | -
ornithine transaminase | 2-Oxoglutarate + Ornithine -> L-Glutamate + L-Glutamate 5-semialdehyde | cytoplasm | - | PAS_chr3_0410 | -
phenylalanine transaminase | 2-Oxoglutarate + L-Phenylalanine -> L-Glutamate + Phenylpyruvate | cytoplasm | - | PAS_chr4_0147 | -
D-phenylalanine oxidase | H2O + Oxygen + D-Phenylalanine <-> Ammonium + H2O2 + Phenylpyruvate | cytoplasm | - | - | -
Phenylpyruvate decarboxylase | H+ + Phenylpyruvate -> CO2 + Phenylacetaldehyde | cytoplasm | - | PAS_chr3_0188 | -
aldehyde dehydrogenase (2-phenylethanol, NAD) | H+ + NADH + Phenylacetaldehyde -> NAD+ + 2-Phenylethanol | cytoplasm | - | PAS_chr2-1_0472 | -
aldehyde dehydrogenase (2-phenylethanol, NAD) | H+ + NADH + Phenylacetaldehyde -> NAD+ + 2-Phenylethanol | cytoplasm | - | PAS_chr3_1028 | -
aldehyde dehydrogenase (2-phenylethanol, NADP) | H+ + NADPH + Phenylacetaldehyde -> NADP + 2-Phenylethanol | cytoplasm | - | PAS_chr4_0576 | -
aldehyde dehydrogenase (phenylacetaldehyde, NAD) | H2O + NAD+ + Phenylacetaldehyde -> 2 H+ + NADH + Phenylacetate | cytoplasm | - | PAS_chr2-1_0453 | -
unclear reaction | Phenylacetate -> 4-Hydroxyphenylacetate | cytoplasm | - | - | - Closed in the default model.
4-hydroxyphenylacetate,NADH:oxygen oxidoreductase | H+ + Oxygen + NADH + 4-Hydroxyphenylacetate -> H2O + NAD+ + Homogentisate | cytoplasm | - | - | -
Phenylpyruvate decarboxylase | H+ + Phenylpyruvate -> CO2 + Phenylacetaldehyde | cytoplasm | - | PAS_chr3_0095 | -
Phenylpyruvate decarboxylase | H+ + Phenylpyruvate -> CO2 + Phenylacetaldehyde | cytoplasm | - | PAS_chr4_0314 | -
saccharopine dehydrogenase (NAD, L-lysine forming) | H+ + 2-Oxoglutarate + NADH + L-Lysine -> H2O + NAD+ + L-Saccharopine | cytoplasm | - | PAS_chr1-1_0447 | -
saccharopine dehydrogenase (NAD, L-lysine forming) | H2O + NAD+ + L-Saccharopine -> H+ + 2-Oxoglutarate + NADH + L-Lysine | cytoplasm | - | PAS_chr1-1_0447 | -
Taurine dioxygenase | 2-Oxoglutarate + Oxygen + Taurine -> H+ + CO2 + Succinate + Sulfite + Aminoacetaldehyde | cytoplasm | - | PAS_chr2-1_0014 | -
3-Mercaptopyruvate:cyanide sulfurtransferase | H+ + Sulfite + Mercaptopyruvate -> Pyruvate + Thiosulfate | cytoplasm | - | PAS_chr2-1_0698 | -